Glutathione metabolism in Yarrowia lipolytica
Subsystem of Genome-scale model of Yarrowia lipolytica W29 (yhong075-sketch/iyali26_gem), a genome-scale metabolic model of Yarrowia lipolytica. It holds 11 reactions and 11 genes.

1. 5-oxo-L-proline amidohydrolase (ATP-hydrolysing), EC 3.5.2.9
   2 H2O + ATP + 5-oxoproline => phosphate + L-glutamate + ADP  (cytoplasm)
   Genes: YALI1_E03039g

2. gamma-glutamylcysteine synthetase, EC 6.3.2.2
   L-glutamate + ATP + L-cysteine => H+_p+1 + phosphate + ADP + L-gamma-glutamyl-L-cysteine  (cytoplasm)
   Genes: YALI1_E35520g

3. glutathione oxidoreductase, EC 1.8.1.7
   H+_p+1 + NADPH + glutathione disulfide => NADP(+)_C21H28N7O17P3 + 2 glutathione  (cytoplasm)
   Genes: YALI1_B17838g or (YALI1_C06951g and COBRAProtein374)

4. g-glutamyltransferase, EC 2.3.2.2
   L-alanine + glutathione => L-cysteinylglycine + L-gamma-glutamyl-L-alanine  (cytoplasm)
   Genes: YALI1_C15945g

5. glutathione gamma-glutamylaminopeptidase, EC 3.4.19.13, 2.3.2.2, 3.4.19.-
   H2O + glutathione <=> L-glutamate + L-cysteinylglycine  (cytoplasm)
   Genes: YALI1_C15945g or YALI1_C28621g

6. glutathione peridoxase, EC 1.11.1.9
   hydrogen peroxide + 2 glutathione <=> 2 H2O + glutathione disulfide  (cytoplasm)
   Genes: YALI1_C06951g or YALI1_E02906g

7. glutathione gamma-glutamylaminopeptidase, EC 2.3.2.2, 3.4.19.-, 3.4.19.13
   H2O + glutathione => L-glutamate + Cys-Gly  (cytoplasm)
   Genes: YALI1_C15945g or YALI1_C28621g

8. L-cysteinylglycine dipeptidase, EC 3.4.11.1, 3.4.13.18, 3.4.11.-, 3.4.11.2, 3.4.13.-, 3.4.11.23
   H2O + Cys-Gly <=> L-glycine + L-cysteine  (cytoplasm)
   Genes: YALI1_F23706g

9. glutathione synthetase, EC 6.3.2.3
   ATP + L-glycine + L-gamma-glutamyl-L-cysteine + H+_p+1 => phosphate + ADP + glutathione  (cytoplasm)
   Genes: YALI1_C25029g

10. glutathione oxidoreductase, EC 1.8.1.7
   H+_p+1 + NADPH + glutathione disulfide => NADP(+)_C21H28N7O17P3 + 2 glutathione  (mitochondria)
   Genes: COBRAProtein374 and YALI1_F28092g

11. glutathione peroxidase, mitochondria, EC 1.11.1.9
   hydrogen peroxide + 2 glutathione <=> 2 H2O + glutathione disulfide  (mitochondria)
   Genes: YALI1_F28092g

Genes: YALI1_C15945g, YALI1_E35520g, YALI1_B17838g, YALI1_C06951g, COBRAProtein374, YALI1_F28092g, YALI1_E02906g, YALI1_C25029g, YALI1_E03039g, YALI1_C28621g, YALI1_F23706g